# Biosynthesis of unsaturated fatty acids - Mycobacterium tuberculosis variant microti
KEGG pathway mmic01040
Organism: Mycobacterium tuberculosis variant microti (Prokaryotes > Bacteria > Actinomycetota > Mycobacterium)
Projected from a reference pathway through KEGG orthologs, so not all of it need apply to this organism.
Class: Metabolism > Lipid metabolism

[Reactions]
- Palmitoyl-CoA => Hexadecanoic acid. Palmitoyl-CoA + H2O <=> CoA + Hexadecanoic acid (R01274, EC 3.1.2.20). Catalysed by acyl-CoA thioesterase II: RN08_1791, RN08_2886.
- Octadecanoyl-[acyl-carrier protein] => Oleoyl-[acyl-carrier protein]. Octadecanoyl-[acyl-carrier protein] + 2 Reduced ferredoxin + Oxygen + 2 H+ <=> Oleoyl-[acyl-carrier protein] + 2 Oxidized ferredoxin + 2 H2O (R03370, EC 1.14.19.2). Catalysed by acyl-[acyl-carrier protein] desaturase: RN08_0920; acyl-[acyl-carrier protein] desaturase: RN08_1229.
- Links Stearoyl-CoA and Oleoyl-CoA. Stearoyl-CoA + NADPH + H+ + Oxygen <=> Oleoyl-CoA + NADP+ + 2 H2O (R12048, EC 1.14.19.-). Catalysed by NADPH-dependent stearoyl-CoA 9-desaturase: RN08_3566; stearoyl-CoA 9-desaturase NADPH oxidoreductase: RN08_3567.
